CBS7960 (cdanielmachado/yeast_36_strains): Pentose phosphate pathway
Organism: Saccharomyces cerevisiae S288C
12 reactions and 17 genes.
The model file names no subsystems; reactions are grouped by the subsystem or pathway that their identifiers have in BiGG, VMH, KEGG or MetaCyc, so a group may be only a fragment of its pathway.

- D-Glucose 6-phosphate + NADP+ => 6-phospho-D-glucono-1,5-lactone + H+ + NADPH in the cytosol. Glucose 6-phosphate dehydrogenase (EC 1.1.1.363, 1.1.1.49), encoded by ZWF1 [YNL241C].
- 6-phospho-D-glucono-1,5-lactone + H2O => 6-Phospho-D-gluconate + H+ in the cytosol. 6-phosphogluconolactonase (EC 3.1.1.31), encoded by SOL4 [YGR248W] or SOL1 [YNR034W] or SOL3 [YHR163W] or SOL2 [YCR073W_A].
- 6-Phospho-D-gluconate + NADP+ => CO2 + NADPH + D-Ribulose 5-phosphate in the cytosol. Phosphogluconate dehydrogenase (EC 1.1.1.351, 1.1.1.44), encoded by GND2 [YGR256W] or GND1 [YHR183W].
- D-Ribulose 5-phosphate <=> D-Xylulose 5-phosphate in the cytosol. Ribulose 5-phosphate 3-epimerase (EC 5.1.3.1), encoded by RPE1 [YJL121C].
- Alpha-D-Ribose 5-phosphate + D-Xylulose 5-phosphate <=> Glyceraldehyde 3-phosphate + Sedoheptulose 7-phosphate in the cytosol. Transketolase (EC 2.2.1.1), encoded by TKL2 [YBR117C] or TKL1 [YPR074C].
- Glyceraldehyde 3-phosphate + Sedoheptulose 7-phosphate <=> D-Erythrose 4-phosphate + D-Fructose 6-phosphate in the cytosol. Transaldolase (EC 2.2.1.2), encoded by TAL1 [YLR354C] or NQM1 [YGR043C].
- Sedoheptulose 1,7-bisphosphate <=> Dihydroxyacetone phosphate + D-Erythrose 4-phosphate in the cytosol. Sedoheptulose 1,7-bisphosphate D-glyceraldehyde-3-phosphate-lyase (EC 4.1.2, 4.1.2.13), encoded by FBA1 [YKL060C].
- D-Erythrose 4-phosphate + D-Xylulose 5-phosphate <=> D-Fructose 6-phosphate + Glyceraldehyde 3-phosphate in the cytosol. Transketolase (EC 2.2.1.1), encoded by TKL1 [YPR074C] or TKL2 [YBR117C].
- ATP + Sedoheptulose 7-phosphate => ADP + H+ + Sedoheptulose 1,7-bisphosphate in the cytosol. Phosphofructokinase (s7p) (EC 2.7.1, 2.7.1.11), encoded by PFK1 [YGR240C] and PFK2 [YMR205C].
- Alpha-D-Ribose 5-phosphate <=> D-Ribulose 5-phosphate in the cytosol. Ribose-5-phosphate isomerase (EC 5.3.1.6), encoded by RKI1 [YOR095C].
- D-Glucose 6-phosphate + NADP+ => 6-phospho-D-glucono-1,5-lactone + H+ + NADPH in the endoplasmic reticulum. Glucose 6 phosphate dehydrogenase  endoplasmic reticulum (EC 1.1.1.363, 1.1.1.49), no gene assigned.
- D-Glucose 6-phosphate <=> Beta D glucose 6 phosphate in the cytosol. Glucose 6 phosphate isomerase (EC 5.1.3.15, 5.3.1.9), encoded by PGI1 [YBR196C].